Pyrimidine synthesis in Escherichia coli BCE006 MS 23
Subsystem of AGORA2 Escherichia coli BCE006 MS 23, a genome-scale metabolic model of Escherichia coli BCE006 MS 23, version 2.01. It holds 23 reactions and 22 genes.

1. Carbamoyl-Phosphate Synthase (Glutamine-Hydrolysing), EC 6.3.5.5
   2 ATP + L-glutamine + Water + Bicarbonate => 2 ADP + Carbamoyl phosphate + L-glutamate + 2 proton + hydrogenphosphate  (cytosol)
   Genes: 1125637.3.36_4.peg or 1125637.3.37_1.peg

2. aspartate carbamoyltransferase, EC 2.1.3.2
   L-aspartate + Carbamoyl phosphate => N-Carbamoyl-L-aspartate + proton + hydrogenphosphate  (cytosol)
   Genes: 1125637.3.4672_5.peg

3. Dihydroorotase, EC 3.5.2.3
   (S)-dihydroorotate + Water <=> N-Carbamoyl-L-aspartate + proton  (cytosol)
   Genes: 1125637.3.1137_6.peg

4. CTP Synthase (Glutamine), EC 6.3.4.2
   ATP + L-glutamine + Water + UTP => ADP + CTP + L-glutamate + 2 proton + hydrogenphosphate  (cytosol)
   Genes: 1125637.3.3010_19.peg

5. dihydoorotic acid dehydrogenase (quinone8), EC 1.3.5.2
   (S)-dihydroorotate + Ubiquinone-8 => Orotate + Ubiquinol-8  (cytosol)
   Genes: 1125637.3.999_12.peg

6. Orotidine-5-phosphate pyrophosphate phosphoribosyltransferase, EC 2.4.2.10
   Orotate + 5-Phospho-alpha-D-ribose 1-diphosphate => Orotidine 5-phosphate + Diphosphate  (cytosol)
   Genes: 1125637.3.4028_13.peg

7. Orotidine-5-Phosphate Decarboxylase, EC 4.1.1.23
   proton + Orotidine 5-phosphate => Carbon dioxide + UMP  (cytosol)
   Genes: 1125637.3.1426_14.peg

8. dihydroorotic acid (menaquinone-8), EC 1.3.5.2
   (S)-dihydroorotate + Menaquinone 8 => Menaquinol 8 + Orotate  (cytosol)
   Genes: 1125637.3.999_12.peg

9. Uridine Kinase (ATP:Uridine), EC 2.7.1.213, 2.7.1.48
   ATP + Uridine => ADP + proton + UMP  (cytosol)
   Genes: ECBCE006MS23_RS11635 or WP_001295424.1 or (WP_001394715.1 or ECBCE006MS23_RS15545)

10. cytidine kinase (dCTP:Cytidine), EC 2.7.1.48
   Cytidine + dCTP => CMP + dCDP + proton  (cytosol)
   Genes: ECBCE006MS23_RS11635 or (ECBCE006MS23_RS15545 or WP_001394715.1)

11. cytidine kinase (dUTP:Cytidine), EC 2.7.1.48
   Cytidine + dUTP => CMP + dUDP + proton  (cytosol)
   Genes: ECBCE006MS23_RS11635 or (ECBCE006MS23_RS15545 or WP_001394715.1)

12. cytidine kinase (dATP:Cytidine), EC 2.7.1.48
   Cytidine + dATP => CMP + dADP + proton  (cytosol)
   Genes: ECBCE006MS23_RS11635 or (ECBCE006MS23_RS15545 or WP_001394715.1)

13. cytidine kinase (dGTP:Cytidine), EC 2.7.1.48
   Cytidine + dGTP => CMP + dGDP + proton  (cytosol)
   Genes: ECBCE006MS23_RS11635 or (WP_001394715.1 or ECBCE006MS23_RS15545)

14. cytidine kinase (dTTP:Cytidine), EC 2.7.1.48
   Cytidine + dTTP => CMP + dTDP + proton  (cytosol)
   Genes: ECBCE006MS23_RS11635 or (WP_001394715.1 or ECBCE006MS23_RS15545)

15. uridine kinase (GTP:Uridine), EC 2.7.1.48
   GTP + Uridine => GDP + proton + UMP  (cytosol)
   Genes: ECBCE006MS23_RS11635 or WP_001295424.1 or (WP_001394715.1 or ECBCE006MS23_RS15545)

16. uridine kinase (ITP:Uridine), EC 2.7.1.48
   ITP(3-) + Uridine => proton + IDP(3-) + UMP  (cytosol)
   Genes: ECBCE006MS23_RS11635 or WP_001295424.1 or (ECBCE006MS23_RS15545 or WP_001394715.1)

17. uridine kinase (UTP:Uridine), EC 2.7.1.48
   Uridine + UTP => proton + UDP + UMP  (cytosol)
   Genes: ECBCE006MS23_RS11635 or (WP_001394715.1 or ECBCE006MS23_RS15545)

18. uridine kinase (dCTP:Uridine), EC 2.7.1.48
   dCTP + Uridine => dCDP + proton + UMP  (cytosol)
   Genes: ECBCE006MS23_RS11635 or (ECBCE006MS23_RS15545 or WP_001394715.1)

19. uridine kinase (dUTP:Uridine), EC 2.7.1.48
   dUTP + Uridine => dUDP + proton + UMP  (cytosol)
   Genes: ECBCE006MS23_RS11635 or (WP_001394715.1 or ECBCE006MS23_RS15545)

20. uridine kinase (dATP:Uridine), EC 2.7.1.48
   dATP + Uridine => dADP + proton + UMP  (cytosol)
   Genes: ECBCE006MS23_RS11635 or (ECBCE006MS23_RS15545 or WP_001394715.1)

21. uridine kinase (dGTP:Uridine), EC 2.7.1.48
   dGTP + Uridine => dGDP + proton + UMP  (cytosol)
   Genes: ECBCE006MS23_RS11635 or (ECBCE006MS23_RS15545 or WP_001394715.1)

22. uridine kinase (dTTP:Uridine), EC 2.7.1.48
   dTTP + Uridine => dTDP + proton + UMP  (cytosol)
   Genes: ECBCE006MS23_RS11635 or (ECBCE006MS23_RS15545 or WP_001394715.1)

23. yUMP synthetase, EC 4.2.1.70
   alpha-D-Ribose 5-phosphate + uracil <=> Water + Pseudouridine 5-phosphate  (cytosol)
   Genes: (ECBCE006MS23_RS12970 and ECBCE006MS23_RS17890) or (ECBCE006MS23_RS07335 and ECBCE006MS23_RS06530 and (ECBCE006MS23_RS06015 or WP_000846343.1) and (WP_000079100.1 or ECBCE006MS23_RS14335) and ECBCE006MS23_RS12255 and ECBCE006MS23_RS00365)

Genes: 1125637.3.4672_5.peg, 1125637.3.36_4.peg, 1125637.3.37_1.peg, 1125637.3.3010_19.peg, 1125637.3.999_12.peg, 1125637.3.1137_6.peg, 1125637.3.1426_14.peg, 1125637.3.4028_13.peg, ECBCE006MS23_RS11635, WP_001295424.1, WP_001394715.1, ECBCE006MS23_RS15545, ECBCE006MS23_RS12970, ECBCE006MS23_RS17890, ECBCE006MS23_RS07335, ECBCE006MS23_RS06530, ECBCE006MS23_RS06015, WP_000846343.1, WP_000079100.1, ECBCE006MS23_RS14335, ECBCE006MS23_RS12255, ECBCE006MS23_RS00365